AGORA2 Salmonella enterica subsp enterica serovar Newport str Levine 15: Beta-alanine metabolism
Organism: Salmonella enterica subsp enterica serovar Newport str Levine 15
9 reactions and 17 genes.

reaction | equation | compartment | EC | gene rule | PMID
13DAMPPOX: 1, 3-Diaminopropane:Oxygen Oxidoreductase (Deaminating) | trimethylenediaminium + H2O + O2 => beta-Aminopropion aldehyde + Hydrogen peroxide + Ammonium | cytosol | - | WP_001094307.1 | -
BAMPPALDOX: Beta-Aminopropion Aldehyde:NAD+ Oxidoreductase | beta-Aminopropion aldehyde + H2O + NAD+ => beta-alanine + 2 H+ + NADH | cytosol | - | WP_000183985.1 or WP_000153505.1 or SEENLE15_RS03730 or WP_001097672.1 | -
BAMHH: beta-Alanyl-N(pai)-methyl-L-histidine hydrolase | Anserine + H2O <=> 3-Methylhistidine + beta-alanine | cytosol | - | WP_000444529.1 | -
CEBALAOR: N-(D-1-carboxyethyl)-beta-alanine:NAD+ oxidoreductase(beta-alanine-forming) | beta-Alanopine + H2O + NAD+ <=> beta-alanine + H+ + NADH + Pyruvate | cytosol | - | WP_000624385.1 or SEENLE15_RS20490 | -
NABALAAH: N-Acetyl-beta-alanine amidohydrolase | H2O + N-Acetyl-beta-alanine <=> Acetate + beta-alanine | cytosol | - | SEENLE15_RS17330 or WP_000271186.1 | -
ABUTD: Aminobutyraldehyde Dehydrogenase | 4-Aminobutanal + H2O + NAD+ => 4-Aminobutanoate + 2 H+ + NADH | cytosol | 1.2.1.-, 1.2.1.19, 1.2.1.3 | (WP_000183985.1 or SEENLE15_RS03730 or WP_001097672.1 or WP_000153505.1) or SEENLE15_RS12285 or (SEENLE15_RS01520 or WP_000799940.1 or WP_001289138.1) | -
ABUTR: 4-Aminobutyraldehyde:nad[c]+ oxidoreductase | 4-Aminobutanal + H2O + NADP+ <=> 4-Aminobutanoate + 2 H+ + NADPH | cytosol | 1.2.1.3 | WP_001097672.1 or SEENLE15_RS03730 or WP_000153505.1 or WP_000183985.1 | -
ASP1DC: Aspartate 1-Decarboxylase | L-aspartate + H+ => beta-alanine + CO2 | cytosol | 4.1.1.11, 4.1.1.15 | 930779.3.515.peg | -
BACOAAL: beta-Alanyl-CoA cmmonia-lyase | beta-Alanyl-CoA <=> H+ + Ammonium + acryloyl-CoA(4-) | cytosol | - | WP_001230047.1 or SEENLE15_RS23340 | -